Achromobacter xylosoxidans GCA_001299215.1 (cristalzucsd/Achromobacter_xylosoxidans): Nucleotide Salvage Pathway
Organism: Achromobacter xylosoxidans
125 reactions and 58 genes.
The model file names no subsystems; reactions are grouped by the subsystem or pathway that their identifiers have in BiGG, VMH, KEGG or MetaCyc, so a group may be only a fragment of its pathway.

1. Nucleoside diphosphatase  GDP, EC 3.6.1.6, 3.6.1.5, 3.6.1.42
   GDP + H2O → H+ + Phosphate + GMP  (cytoplasm)

2. 5'-nucleotidase (GMP), EC 3.1.3.5
   GMP + H2O → Phosphate + Guanosine  (cytoplasm)
   Genes: G_CUJ97270__46__1 [CUJ97270.1] or G_CUK04380__46__1 [CUK04380.1]

3. Guanosine kinase, EC 2.7.1.73
   ATP + Guanosine → H+ + ADP + GMP  (cytoplasm)

4. Guanylate kinase (GMP:ATP), EC 2.7.4.8
   ATP + GMP ⇌ ADP + GDP  (cytoplasm)
   Genes: G_CUK04697__46__1 [CUK04697.1]

5. Nucleoside diphosphatase  UDP, EC 3.6.1.6, 3.6.1.5, 3.1.3.2, 3.6.1.9
   H2O + UDP → H+ + UMP + Phosphate  (cytoplasm)
   Genes: G_CUJ81069__46__1 [CUJ81069.1] or G_CUK03342__46__1 [CUK03342.1]

6. 5'-nucleotidase (UMP), EC 3.1.3.5
   UMP + H2O → Phosphate + Uridine  (cytoplasm)
   Genes: G_CUJ97270__46__1 [CUJ97270.1] or G_CUK04380__46__1 [CUK04380.1]

7. Pyrimidine-nucleoside phosphorylase (uracil), EC 2.4.2.3, 2.4.2.2
   Phosphate + Uridine ⇌ Alpha-D-Ribose 1-phosphate + Uracil  (cytoplasm)

8. Purine-nucleoside phosphorylase (Adenosine), EC 2.4.2.1
   Phosphate + Adenosine ⇌ Alpha-D-Ribose 1-phosphate + Adenine  (cytoplasm)

9. Purine-nucleoside phosphorylase (Deoxyadenosine), EC 2.4.2.1
   Phosphate + Deoxyadenosine ⇌ 2-Deoxy-D-ribose 1-phosphate + Adenine  (cytoplasm)

10. Deoxyuridine phosphorylase, EC 2.4.2.3, 2.4.2.1, 2.4.2.4, 2.4.2.2
   Deoxyuridine + Phosphate ⇌ 2-Deoxy-D-ribose 1-phosphate + Uracil  (cytoplasm)

11. Thymidine phosphorylase, EC 2.4.2.4, 2.4.2.2
   Phosphate + Thymidine ⇌ 2-Deoxy-D-ribose 1-phosphate + Thymine  (cytoplasm)

12. Uracil phosphoribosyltransferase, EC 2.4.2.9
   Uracil + 5-Phospho-alpha-D-ribose 1-diphosphate → UMP + Diphosphate  (cytoplasm)
   Genes: G_CUJ89760__46__1 [CUJ89760.1]

13. UMP kinase, EC 2.7.4.4, 2.7.4.22, 2.7.4.14
   UMP + ATP ⇌ ADP + UDP  (cytoplasm)
   Genes: G_CUK03387__46__1 [CUK03387.1]

14. Pyrimidine oxygenase
   H+ + O2 + Uracil + NADH → Ureidoacrylate peracid + NAD+  (cytoplasm)
   Genes: G_CUK06806__46__1 [CUK06806.1]

15. Dihydrouracil dehydrogenase (NAD), EC 1.3.1.1
   NAD+ + 5,6-dihydrouracil ⇌ H+ + Uracil + NADH  (cytoplasm)
   Genes: G_CUK11880__46__1 [CUK11880.1]

16. Adenine phosphoribosyltransferase, EC 2.4.2.8, 2.4.2.7
   5-Phospho-alpha-D-ribose 1-diphosphate + Adenine → Diphosphate + AMP  (cytoplasm)
   Genes: G_CUK01447__46__1 [CUK01447.1]

17. Adenine deaminase, EC 3.5.4.2
   H+ + H2O + Adenine → Ammonium + Hypoxanthine  (cytoplasm)

18. Hypoxanthine phosphoribosyltransferase (Hypoxanthine), EC 2.4.2.8
   5-Phospho-alpha-D-ribose 1-diphosphate + Hypoxanthine → IMP + Diphosphate  (cytoplasm)

19. 5'-nucleotidase (IMP), EC 3.1.3.5, 3.1.3.99
   IMP + H2O → Phosphate + Inosine  (cytoplasm)
   Genes: G_CUJ97270__46__1 [CUJ97270.1] or G_CUK04380__46__1 [CUK04380.1]

20. Purine-nucleoside phosphorylase (Inosine), EC 2.4.2.15, 2.4.2.1
   Phosphate + Inosine ⇌ Alpha-D-Ribose 1-phosphate + Hypoxanthine  (cytoplasm)

21. Hypoxanthine dehydrogenase, EC 1.17.1.4
   NAD+ + H2O + Hypoxanthine → H+ + Xanthine + NADH  (cytoplasm)
   Genes: G_CUJ87086__46__1 [CUJ87086.1]

22. Xanthine phosphoribosyltransferase, EC 2.4.2.8, 2.4.2.22
   Xanthine + 5-Phospho-alpha-D-ribose 1-diphosphate → Diphosphate + Xanthosine 5'-phosphate  (cytoplasm)
   Genes: G_CUJ92138__46__1 [CUJ92138.1]

23. 5'-nucleotidase (XMP), EC 3.1.3.5
   Xanthosine 5'-phosphate + H2O → Xanthosine + Phosphate  (cytoplasm)
   Genes: G_CUJ97270__46__1 [CUJ97270.1] or G_CUK04380__46__1 [CUK04380.1]

24. Xanthine dehydrogenase, EC 1.17.1.4
   Xanthine + NAD+ + H2O → H+ + NADH + Urate  (cytoplasm)
   Genes: G_CUJ87086__46__1 [CUJ87086.1]

25. Insosine kinase, EC 2.7.1.73
   ATP + Inosine → H+ + IMP + ADP  (cytoplasm)

26. Uridine kinase  ATPUridine, EC 2.7.1.48, 2.7.1.213
   ATP + Uridine → H+ + UMP + ADP  (cytoplasm)

27. Nucleoside triphosphate tripolyhydrolase
   H2O + GTP → Inorganic triphosphate + Guanosine  (cytoplasm)
   Genes: G_CUJ99938__46__1 [CUJ99938.1]

28. Ribonucleoside-diphosphate reductase (ADP), EC 1.17.4.1
   ADP + Reduced thioredoxin → DADP + Oxidized thioredoxin + H2O  (cytoplasm)
   Genes: G_CUK22367__46__1 [CUK22367.1] and G_CUK22372__46__1 [CUK22372.1]

29. Nucleoside-diphosphate kinase (ATP:dADP), EC 2.7.4.6
   DADP + ATP ⇌ ADP + DATP  (cytoplasm)
   Genes: G_CUJ92021__46__1 [CUJ92021.1]

30. DATP amine hydrolysis (spontaneous)
   H+ + DATP + H2O → Ammonium + DITP(4-)  (cytoplasm)
   Genes: none (spontaneous)

31. Nucleoside triphosphate pyrophosphorylase (ditp), EC 3.6.1.66, 3.6.1.-
   DITP(4-) + H2O → H+ + DIMP C10H12N4O7P + Diphosphate  (cytoplasm)
   Genes: G_CUK04830__46__1 [CUK04830.1]

32. 5'-nucleotidase (dIMP)
   DIMP C10H12N4O7P + H2O → Phosphate + Deoxyinosine  (cytoplasm)
   Genes: G_CUK04380__46__1 [CUK04380.1]

33. Nucleoside triphosphate pyrophosphorylase (datp), EC 3.6.1.19, 3.6.1.9
   DATP + H2O → H+ + Diphosphate + DAMP  (cytoplasm)
   Genes: G_CUK03342__46__1 [CUK03342.1]

34. 5'-nucleotidase (dAMP), EC 3.1.3.5, 3.1.3.89
   H2O + DAMP → Phosphate + Deoxyadenosine  (cytoplasm)
   Genes: G_CUK04380__46__1 [CUK04380.1]

35. Deoxyadenosine deaminase, EC 3.5.4.4
   H+ + Deoxyadenosine + H2O → Ammonium + Deoxyinosine  (cytoplasm)
   Genes: G_CUJ83279__46__1 [CUJ83279.1]

36. Deoxyadenylate kinase, EC 2.7.4.11, 2.7.4.13, 2.7.4.3
   ATP + DAMP ⇌ DADP + ADP  (cytoplasm)
   Genes: G_CUJ84031__46__1 [CUJ84031.1]

37. Ribonucleoside-diphosphate reductase (UDP), EC 1.17.4.1
   Reduced thioredoxin + UDP → DUDP + Oxidized thioredoxin + H2O  (cytoplasm)
   Genes: G_CUK22367__46__1 [CUK22367.1] and G_CUK22372__46__1 [CUK22372.1]

38. Nucleoside-diphosphate kinase (ATP:dUDP), EC 2.7.4.6
   DUDP + ATP ⇌ DUTP + ADP  (cytoplasm)
   Genes: G_CUJ92021__46__1 [CUJ92021.1]

39. DUTP diphosphatase, EC 3.6.1.-, 3.6.1.23, 3.6.1.9
   DUTP + H2O → H+ + Diphosphate + DUMP  (cytoplasm)
   Genes: G_CUJ84397__46__1 [CUJ84397.1] or G_CUK03342__46__1 [CUK03342.1]

40. Thymidylate synthase, EC 2.1.1.45
   5,10-Methylenetetrahydrofolate + DUMP → DTMP + 7,8-Dihydrofolate  (cytoplasm)
   Genes: G_CUJ93844__46__1 [CUJ93844.1]

41. 5'-nucleotidase (dTMP), EC 3.1.3.35, 3.1.3.89, 3.1.3.5
   DTMP + H2O → Phosphate + Thymidine  (cytoplasm)
   Genes: G_CUK04380__46__1 [CUK04380.1]

42. Thymidine kinase (ATP:thymidine), EC 2.7.1.145, 2.7.1.21
   Thymidine + ATP → H+ + ADP + DTMP  (cytoplasm)
   Genes: G_CUK15332__46__1 [CUK15332.1] or G_CUJ94255__46__1 [CUJ94255.1]

43. DTMP kinase, EC 2.7.4.13, 2.7.4.12, 2.7.4.9
   ATP + DTMP ⇌ ADP + DTDP  (cytoplasm)
   Genes: G_CUK03607__46__1 [CUK03607.1]

44. Nucleoside-diphosphate kinase (ATP:dTDP), EC 2.7.4.6
   ATP + DTDP ⇌ ADP + DTTP  (cytoplasm)
   Genes: G_CUJ92021__46__1 [CUJ92021.1]

45. Nucleoside triphosphate pyrophosphorylase (dttp), EC 3.6.1.19, 3.6.1.9
   DTTP + H2O → H+ + DTMP + Diphosphate  (cytoplasm)
   Genes: G_CUK03342__46__1 [CUK03342.1]

46. RE2954
   Phosphoenolpyruvate + H+ + DTDP → DTTP + Pyruvate  (cytoplasm)
   Genes: G_CUK14137__46__1 [CUK14137.1]

47. 5'-nucleotidase (dUMP), EC 3.1.3.5, 3.1.3.89
   H2O + DUMP → Deoxyuridine + Phosphate  (cytoplasm)
   Genes: G_CUJ97270__46__1 [CUJ97270.1] or G_CUK04380__46__1 [CUK04380.1]

48. Deoxyuridine kinase (ATP:Deoxyuridine), EC 2.7.1.145, 2.7.1.21
   Deoxyuridine + ATP → H+ + ADP + DUMP  (cytoplasm)
   Genes: G_CUK06057__46__1 [CUK06057.1]

49. 5'-nucleotidase (CMP), EC 3.1.3.5, 3.1.3.91
   H2O + CMP → Cytidine + Phosphate  (cytoplasm)
   Genes: G_CUK04380__46__1 [CUK04380.1]

50. Cytidine kinase (GTP), EC 2.7.1.48, 2.7.1.213
   Cytidine + GTP → H+ + GDP + CMP  (cytoplasm)
   Genes: G_CUJ92669__46__1 [CUJ92669.1]

51. ATP:cytidine 5'-phosphotransferase, EC 2.7.1.48, 2.7.1.213
   Cytidine + ATP → H+ + ADP + CMP  (cytoplasm)

52. 5'-nucleotidase (AMP), EC 3.1.3.5
   H2O + AMP → Phosphate + Adenosine  (cytoplasm)
   Genes: G_CUJ97270__46__1 [CUJ97270.1] or G_CUK04380__46__1 [CUK04380.1]

53. Adenosine kinase, EC 2.7.1.74, 2.7.1.20
   ATP + Adenosine → H+ + ADP + AMP  (cytoplasm)
   Genes: G_CUJ84031__46__1 [CUJ84031.1]

54. Adenosine deaminase, EC 3.5.4.4
   H+ + Adenosine + H2O → Ammonium + Inosine  (cytoplasm)
   Genes: G_CUJ83279__46__1 [CUJ83279.1]

55. Adenylate kinase, EC 2.7.4.3
   ATP + AMP ⇌ 2 ADP  (cytoplasm)
   Genes: G_CUJ84031__46__1 [CUJ84031.1]

56. Nucleoside-diphosphate kinase (ATP:UDP), EC 2.7.4.6
   ATP + UDP ⇌ ADP + UTP  (cytoplasm)
   Genes: G_CUJ92021__46__1 [CUJ92021.1]

57. Ribonucleoside-triphosphate reductase (UTP) (flavodoxin)
   2 Flavodoxin reduced + 2 H+ + UTP → DUTP + H2O + 2 Flavodoxin semi oxidized  (cytoplasm)
   Genes: G_CUK11869__46__1 [CUK11869.1]

58. Nucleoside triphosphate pyrophosphorylase (utp), EC 3.6.1.8, 3.6.1.9
   UTP + H2O → H+ + UMP + Diphosphate  (cytoplasm)
   Genes: G_CUK03342__46__1 [CUK03342.1]

59. Nucleoside-diphosphate kinase (ATP:GDP), EC 2.7.4.6
   ATP + GDP ⇌ ADP + GTP  (cytoplasm)
   Genes: G_CUJ92021__46__1 [CUJ92021.1]

60. ADPribose diphosphatase, EC 3.6.1.13
   ADPribose + H2O → Alpha-D-Ribose 5-phosphate + 2 H+ + AMP  (cytoplasm)
   Genes: G_CUK13179__46__1 [CUK13179.1] or G_CUJ83637__46__1 [CUJ83637.1]

61. AMP nucleosidase, EC 3.2.2.4
   H2O + AMP → Alpha-D-Ribose 5-phosphate + Adenine  (cytoplasm)
   Genes: G_CUK04763__46__1 [CUK04763.1]

62. Cytosine deaminase, EC 3.5.4.1
   H+ + H2O + Cytosine → Ammonium + Uracil  (cytoplasm)
   Genes: G_CUJ99016__46__1 [CUJ99016.1] or G_CUJ99016__46__1 [CUJ99016.1] or G_CUK19662__46__1 [CUK19662.1]

63. Ap5A hydrolase, EC 3.6.1.61
   H2O + P1,P5-Bis(5'-adenosyl) pentaphosphate → 2 H+ + ADP + ATP  (cytoplasm)
   Genes: G_CUK22459__46__1 [CUK22459.1]

64. Adenylate cyclase, EC 4.6.1.1
   ATP → Diphosphate + CAMP  (cytoplasm)
   Genes: G_CUJ94262__46__1 [CUJ94262.1] or G_CUJ94262__46__1 [CUJ94262.1] or G_CUK01571__46__1 [CUK01571.1]

65. 3',5'-cyclic-nucleotide phosphodiesterase, EC 3.1.4.53, 3.1.4.17
   H2O + CAMP → H+ + AMP  (cytoplasm)
   Genes: G_CUJ98330__46__1 [CUJ98330.1] or G_CUJ97727__46__1 [CUJ97727.1]

66. Nucleoside-triphosphatase (GTP), EC 3.6.1.5, 3.6.5.5, 3.6.1.15, 3.6.5.3, 3.6.5.1, 3.6.5.2, 3.6.5.6, 3.6.5.4
   H2O + GTP → H+ + Phosphate + GDP  (cytoplasm)
   Genes: G_CUK10479__46__1 [CUK10479.1] or G_CUK16376__46__1 [CUK16376.1] or G_CUK00577__46__1 [CUK00577.1] or G_CUJ92100__46__1 [CUJ92100.1]

67. Adentylate kinase (GTP), EC 2.7.4.10, 2.7.4.4
   GTP + AMP ⇌ ADP + GDP  (cytoplasm)
   Genes: G_CUJ84031__46__1 [CUJ84031.1]

68. Gp4G hydrolase
   P1,P4-Bis(5'-guanosyl) tetraphosphate + H2O → 2 H+ + 2 GDP  (cytoplasm)
   Genes: G_CUK22459__46__1 [CUK22459.1]

69. Cytidylate kinase (CMP), EC 2.7.4.25, 2.7.4.14
   ATP + CMP ⇌ ADP + CDP  (cytoplasm)
   Genes: G_CUK10685__46__1 [CUK10685.1]

70. CDP phosphohydrolase, EC 3.6.1.6, 3.6.1.5
   H2O + CDP → H+ + Phosphate + CMP  (cytoplasm)

71. Ribonucleoside-diphosphate reductase (CDP), EC 1.17.4.1
   Reduced thioredoxin + CDP → Oxidized thioredoxin + H2O + DCDP  (cytoplasm)
   Genes: G_CUK22367__46__1 [CUK22367.1] and G_CUK22372__46__1 [CUK22372.1]

72. Nucleoside-diphosphate kinase (ATP:dCDP), EC 2.7.4.6
   ATP + DCDP ⇌ ADP + DCTP  (cytoplasm)
   Genes: G_CUJ92021__46__1 [CUJ92021.1]

73. DCTP deaminase, EC 3.5.4.13
   H+ + DCTP + H2O → DUTP + Ammonium  (cytoplasm)
   Genes: G_CUJ93660__46__1 [CUJ93660.1]

74. Nucleoside triphosphate pyrophosphorylase (dctp), EC 3.6.1.9, 3.6.1.12, 3.6.1.65
   DCTP + H2O → H+ + Diphosphate + DCMP  (cytoplasm)
   Genes: G_CUK03342__46__1 [CUK03342.1]

75. Cytidylate kinase (dCMP), EC 2.7.4.13, 2.7.4.14, 2.7.4.25
   ATP + DCMP ⇌ ADP + DCDP  (cytoplasm)
   Genes: G_CUK10685__46__1 [CUK10685.1]

76. 5'-nucleotidase (dCMP), EC 3.1.3.5, 3.1.3.89
   DCMP + H2O → Phosphate + Deoxycytidine  (cytoplasm)
   Genes: G_CUJ97270__46__1 [CUJ97270.1] or G_CUK04380__46__1 [CUK04380.1]

77. Nucleoside-diphosphate kinase (ATP:CDP), EC 2.7.4.6
   ATP + CDP ⇌ CTP + ADP  (cytoplasm)
   Genes: G_CUJ92021__46__1 [CUJ92021.1]

78. Nucleoside-triphosphatase (CTP), EC 3.6.1.5, 3.6.1.15
   CTP + H2O → H+ + Phosphate + CDP  (cytoplasm)
   Genes: G_CUK10479__46__1 [CUK10479.1]

79. Ribonucleoside-diphosphate reductase (CDP) (glutaredoxin)
   Glutaredoxin (reduced) + CDP → H2O + DCDP + Glutaredoxin (oxidized)  (cytoplasm)
   Genes: G_CUK22367__46__1 [CUK22367.1]

80. Pyruvate kinase(4), EC 2.7.1.40
   Phosphoenolpyruvate + H+ + CDP → CTP + Pyruvate  (cytoplasm)
   Genes: G_CUK14137__46__1 [CUK14137.1]

81. Ribonucleoside-triphosphate reductase (CTP) (flavodoxin)
   2 Flavodoxin reduced + 2 H+ + CTP → DCTP + H2O + 2 Flavodoxin semi oxidized  (cytoplasm)
   Genes: G_CUK11869__46__1 [CUK11869.1]

82. Nucleoside triphosphate pyrophosphorylase (ctp), EC 3.6.1.8, 3.6.1.9, 3.6.1.65
   CTP + H2O → H+ + Diphosphate + CMP  (cytoplasm)
   Genes: G_CUK03342__46__1 [CUK03342.1]

83. 5'-nucleotidase (dGMP), EC 3.1.3.5, 3.1.3.89
   H2O + DGMP → Deoxyguanosine + Phosphate  (periplasm)
   Genes: G_CUJ97270__46__1 [CUJ97270.1] or G_CUK04380__46__1 [CUK04380.1]

84. Ribonucleoside-diphosphate reductase (UDP) (glutaredoxin)
   Glutaredoxin (reduced) + UDP → DUDP + H2O + Glutaredoxin (oxidized)  (cytoplasm)
   Genes: G_CUK22367__46__1 [CUK22367.1]

85. Ribonucleoside-diphosphate reductase (ADP) (glutaredoxin)
   ADP + Glutaredoxin (reduced) → DADP + H2O + Glutaredoxin (oxidized)  (cytoplasm)
   Genes: (G_CUK22372__46__1 [CUK22372.1] and G_CUK22367__46__1 [CUK22367.1]) or (G_CUK07610__46__1 [CUK07610.1] and G_CUK07596__46__1 [CUK07596.1])

86. Ribonucleoside-diphosphate reductase (GDP) (glutaredoxin)
   Glutaredoxin (reduced) + GDP → DGDP + H2O + Glutaredoxin (oxidized)  (cytoplasm)
   Genes: (G_CUK22372__46__1 [CUK22372.1] and G_CUK22367__46__1 [CUK22367.1]) or (G_CUK07610__46__1 [CUK07610.1] and G_CUK07596__46__1 [CUK07596.1])

87. Nucleoside-diphosphate kinase (ATP:dGDP), EC 2.7.4.6
   DGDP + ATP ⇌ ADP + DGTP  (cytoplasm)
   Genes: G_CUJ92021__46__1 [CUJ92021.1]

88. Nucleoside triphosphate tripolyhydrolase, EC 3.1.5.1
   H2O + DGTP → Inorganic triphosphate + Deoxyguanosine  (cytoplasm)
   Genes: G_CUJ99938__46__1 [CUJ99938.1]

89. Nucleoside triphosphate pyrophosphorylase (dgtp), EC 3.6.1.-, 3.6.1.19, 3.6.1.9
   H2O + DGTP → H+ + Diphosphate + DGMP  (cytoplasm)
   Genes: G_CUK03342__46__1 [CUK03342.1]

90. 5'-nucleotidase (dGMP), EC 3.1.3.5, 3.1.3.89
   DGMP + H2O → Phosphate + Deoxyguanosine  (cytoplasm)
   Genes: G_CUJ97270__46__1 [CUJ97270.1] or G_CUK04380__46__1 [CUK04380.1]

91. Deoxyguanylate kinase (dGMP:ATP), EC 2.7.4.13, 2.7.4.12, 2.7.4.8
   ATP + DGMP ⇌ ADP + DGDP  (cytoplasm)
   Genes: G_CUK04697__46__1 [CUK04697.1]

92. Guanylate cyclase, EC 4.6.1.2, 4.6.1.1
   GTP → Diphosphate + 3',5'-Cyclic GMP  (cytoplasm)
   Genes: G_CUJ94262__46__1 [CUJ94262.1] or G_CUJ94262__46__1 [CUJ94262.1] or G_CUK01571__46__1 [CUK01571.1]

93. 3',5'-cyclic-nucleotide phosphodiesterase, EC 3.1.4.35, 3.1.4.17
   H2O + 3',5'-Cyclic GMP → H+ + GMP  (cytoplasm)
   Genes: G_CUJ98330__46__1 [CUJ98330.1] or G_CUJ97727__46__1 [CUJ97727.1]

94. ATP amine hydrolysis (spontaneous), EC 3.5.4.17, 3.5.4.18
   H+ + ATP + H2O → Ammonium + ITP  (cytoplasm)
   Genes: none (spontaneous)

95. Adentylate kinase (ITP)
   ITP + AMP ⇌ ADP + IDP  (cytoplasm)
   Genes: G_CUJ84031__46__1 [CUJ84031.1]

96. Nucleoside-triphosphatase (ITP), EC 3.6.1.5
   H2O + ITP → H+ + Phosphate + IDP  (cytoplasm)
   Genes: G_CUK10479__46__1 [CUK10479.1]

97. Nucleoside triphosphate pyrophosphorylase (itp), EC 3.6.1.8, 3.6.1.-, 3.6.1.9
   H2O + ITP → H+ + IMP + Diphosphate  (cytoplasm)
   Genes: G_CUK03342__46__1 [CUK03342.1]

98. 5'-nucleotidase (XMP), EC 3.1.3.5
   H2O + Xanthosine 5'-phosphate → Xanthosine + Phosphate  (periplasm)
   Genes: G_CUJ97270__46__1 [CUJ97270.1] or G_CUK04380__46__1 [CUK04380.1]

99. 5'-nucleotidase (dUMP), EC 3.1.3.5, 3.1.3.89
   DUMP + H2O → Deoxyuridine + Phosphate  (periplasm)
   Genes: G_CUJ97270__46__1 [CUJ97270.1] or G_CUK04380__46__1 [CUK04380.1]

100. 5'-nucleotidase (UMP), EC 3.1.3.5
   H2O + UMP → Uridine + Phosphate  (periplasm)
   Genes: G_CUJ97270__46__1 [CUJ97270.1] or G_CUK04380__46__1 [CUK04380.1]

101. 5'-nucleotidase (dCMP), EC 3.1.3.5, 3.1.3.89
   H2O + DCMP → Deoxycytidine + Phosphate  (periplasm)
   Genes: G_CUJ97270__46__1 [CUJ97270.1] or G_CUK04380__46__1 [CUK04380.1]

102. 5'-nucleotidase (CMP), EC 3.1.3.5, 3.1.3.91
   H2O + CMP → Cytidine + Phosphate  (periplasm)
   Genes: G_CUJ97270__46__1 [CUJ97270.1] or G_CUK04380__46__1 [CUK04380.1]

103. 5'-nucleotidase (dTMP), EC 3.1.3.35, 3.1.3.89, 3.1.3.5
   H2O + DTMP → Thymidine + Phosphate  (periplasm)
   Genes: G_CUJ97270__46__1 [CUJ97270.1] or G_CUK04380__46__1 [CUK04380.1]

104. 5'-nucleotidase (dAMP), EC 3.1.3.5, 3.1.3.89
   H2O + DAMP → Phosphate + Deoxyadenosine  (periplasm)
   Genes: G_CUJ97270__46__1 [CUJ97270.1] or G_CUK04380__46__1 [CUK04380.1]

105. 5'-nucleotidase (AMP), EC 3.1.3.5
   H2O + AMP → Adenosine + Phosphate  (periplasm)
   Genes: G_CUJ97270__46__1 [CUJ97270.1] or G_CUK04380__46__1 [CUK04380.1]

106. 5'-nucleotidase (GMP), EC 3.1.3.5
   H2O + GMP → Guanosine + Phosphate  (periplasm)
   Genes: G_CUJ97270__46__1 [CUJ97270.1] or G_CUK04380__46__1 [CUK04380.1]

107. Ribonucleoside-diphosphate reductase (GDP), EC 1.17.4.1
   GDP + Reduced thioredoxin → DGDP + Oxidized thioredoxin + H2O  (cytoplasm)
   Genes: G_CUK22367__46__1 [CUK22367.1] and G_CUK22372__46__1 [CUK22372.1]

108. Guanine phosphoribosyltransferase, EC 2.4.2.8, 2.4.2.7, 2.4.2.22
   Guanine + 5-Phospho-alpha-D-ribose 1-diphosphate → Diphosphate + GMP  (cytoplasm)
   Genes: G_CUJ92138__46__1 [CUJ92138.1] or G_CUK01447__46__1 [CUK01447.1]

109. 5'-nucleotidase (IMP), EC 3.1.3.5, 3.1.3.99
   H2O + IMP → Inosine + Phosphate  (periplasm)
   Genes: G_CUJ97270__46__1 [CUJ97270.1] or G_CUK04380__46__1 [CUK04380.1]

110. Diguanylate cyclase
   2 GTP → Cyclic diguanosine monophosphate + 2 Diphosphate  (cytoplasm)
   Genes: G_CUK05861__46__1 [CUK05861.1] or G_CUK09841__46__1 [CUK09841.1] or G_CUJ95314__46__1 [CUJ95314.1] or G_CUK14954__46__1 [CUK14954.1] or G_CUJ82704__46__1 [CUJ82704.1]

111. Linear diguanylate phosphodiesterase
   5-Phosphoguanylyl(3->5)guanosine + H2O → H+ + 2 GMP  (cytoplasm)
   Genes: G_CUK17058__46__1 [CUK17058.1]

112. Ribonucleoside-triphosphate reductase (ATP) (flavodoxin)
   2 Flavodoxin reduced + 2 H+ + ATP → DATP + H2O + 2 Flavodoxin semi oxidized  (cytoplasm)
   Genes: G_CUK11869__46__1 [CUK11869.1]

113. Ribonucleoside-triphosphate reductase (GTP) (flavodoxin)
   2 Flavodoxin reduced + 2 H+ + GTP → H2O + 2 Flavodoxin semi oxidized + DGTP  (cytoplasm)
   Genes: G_CUK11869__46__1 [CUK11869.1]

114. Ap4A synthetase, EC 2.7.7
   H+ + 2 ATP → Diphosphate + P1,P4-Bis(5'-adenosyl) tetraphosphate  (cytoplasm)
   Genes: G_CUJ85091__46__1 [CUJ85091.1]

115. Ap4A hydrolase, EC 3.6.1.41
   H2O + P1,P4-Bis(5'-adenosyl) tetraphosphate → 2 H+ + 2 ADP  (cytoplasm)
   Genes: G_CUK22459__46__1 [CUK22459.1]

116. Peroxyaminoacrylate reductase
   NADH + Peroxyaminoacrylate → NAD+ + H2O + 3-Aminoacrylate  (cytoplasm)
   Genes: G_CUJ94436__46__1 [CUJ94436.1]

117. 3-aminoacrylate hydrolase, EC 3.5.1.-
   H+ + H2O + 3-Aminoacrylate → Ammonium + Malonate semialdehyde  (cytoplasm)
   Genes: G_CUK15385__46__1 [CUK15385.1]

118. Pyruvate kinase(2), EC 2.7.1.40
   Phosphoenolpyruvate + H+ + UDP → UTP + Pyruvate  (cytoplasm)
   Genes: G_CUK14137__46__1 [CUK14137.1]

119. Pyruvate kinase(3), EC 2.7.1.40
   Phosphoenolpyruvate + H+ + GDP → GTP + Pyruvate  (cytoplasm)
   Genes: G_CUK14137__46__1 [CUK14137.1]

120. Nicotinate-nucleotide adenylyltransferase, EC 2.7.7.18, 2.7.7.1
   H+ + ATP + Nicotinate D-ribonucleotide ⇌ Diphosphate + Deamino-NAD+  (cytoplasm)
   Genes: G_CUJ91603__46__1 [CUJ91603.1]

121. GTP amine hydrolysis (spontaneous)
   H+ + H2O + GTP → XTP + Ammonium  (cytoplasm)
   Genes: G_CUK01850__46__1 [CUK01850.1]

122. Nucleoside triphosphate pyrophosphorylase (xtp), EC 3.6.1.66, 3.6.1.-
   XTP + H2O → H+ + Diphosphate + Xanthosine 5'-phosphate  (cytoplasm)
   Genes: G_CUK04830__46__1 [CUK04830.1]

123. Nucleoside triphosphate pyrophosphorylase (atp), EC 3.6.1.8, 3.6.1.9
   ATP + H2O → H+ + Diphosphate + AMP  (cytoplasm)
   Genes: G_CUK03342__46__1 [CUK03342.1]

124. Nucleoside triphosphate pyrophosphorylase (gtp), EC 3.6.1.8, 3.6.1.-, 3.6.1.9
   H2O + GTP → H+ + Diphosphate + GMP  (cytoplasm)
   Genes: G_CUK03342__46__1 [CUK03342.1]

125. Carbamate deaminase, EC 4.2.1.104, 3.5.1.110
   2 H+ + Carbamate → Ammonium + CO2  (cytoplasm)
   Genes: G_CUJ82697__46__1 [CUJ82697.1]